Amino Acid Metabolism in Actinomyces radingae DSM 9169
Subsystem of EMBL GEMs Actinomyces radingae DSM 9169, a genome-scale metabolic model of Actinomyces radingae DSM 9169. It holds 3 reactions and 3 genes.
The model file names no subsystems; reactions are grouped by the subsystem or pathway that their identifiers have in BiGG, VMH, KEGG or MetaCyc, so a group may be only a fragment of its pathway.

- L-Alanine + H2O + NAD+ -> H+ + NADH + Ammonium + Pyruvate in the cytosol. L-alanine dehydrogenase (EC 1.4.1.1), encoded by WP_058237360.1.
- Glyceraldehyde 3-phosphate + L-Glutamine + Alpha-D-Ribose 5-phosphate -> L-Glutamate + H+ + 3 H2O + Phosphate + Pyridoxal 5'-phosphate in the cytosol. Pyridoxal-5-phosphate synthase, no gene assigned.
- N2-Acetyl-L-ornithine + L-Glutamate <-> N-Acetyl-L-glutamate + Ornithine in the cytosol. Ornithine transacetylase (EC 2.3.1.35), encoded by WP_092648637.1 or WP_092648752.1.